Pyruvate metabolism in Chlamydomonas reinhardtii
Subsystem of iCre1355_hetero (FarukEfe/McMasterU-iGEM-2025-Modelling), a genome-scale metabolic model of Chlamydomonas reinhardtii. It holds 44 reactions and 66 genes.

1. Pyruvate decarboxylase, chloroplast, EC 4.1.1.1
   2-(alpha-Hydroxyethyl)thiamine diphosphate → Acetaldehyde + Thiamine diphosphate  (chloroplast)

2. Acetaldehyde dehydrogenase (acetylating), chloroplast, EC 1.2.1.10
   Acetaldehyde + CoA + NAD+ → Acetyl-CoA + H+ + NADH  (chloroplast)
   Genes: Cre17.g746997.t1.1

3. malate synthase, chloroplast, EC 2.3.3.9
   Acetyl-CoA + Glyoxylate + H2O → CoA + H+ + L-Malate  (chloroplast)
   Genes: Cre03.g144807.t1.1

4. malate dehydrogenase (oxaloacetate decarboxylating) (NADP+), EC 1.1.1.40
   L-Malate + NADP+ → CO2 + NADPH + Pyruvate  (chloroplast)
   Genes: Cre14.g629700.t1.1 or Cre14.g629750.t1.1 or Cre14.g629750.t2.1 or Cre06.g251400.t1.2 or Cre14.g628650.t1.2 or Cre01.g022500.t1.2 Closed in the default model.

5. L-lactate dehydrogenase, EC 1.1.1.27
   L-Lactate + NAD+ ⇌ H+ + NADH + Pyruvate  (chloroplast)

6. pyruvate formate lyase, EC 2.3.1.54
   CoA + Pyruvate → Acetyl-CoA + Formate  (chloroplast)
   Genes: Cre01.g044800.t1.2

7. phosphotransacetylase, EC 2.3.1.8
   Acetyl-CoA + Phosphate ⇌ Acetyl phosphate + CoA  (chloroplast)
   Genes: Cre17.g699000.t1.2 or Cre17.g699000.t2.1 or Cre09.g396650.t1.2

8. acetate kinase, chloroplast, EC 2.7.2.1, 2.7.2.15
   Acetate + ATP ⇌ Acetyl phosphate + ADP  (chloroplast)
   Genes: Cre17.g709850.t1.2 or Cre09.g396700.t1.2

9. Acylphosphatase, EC 3.6.1.7
   Acetyl phosphate + H2O → Acetate + H+ + Phosphate  (chloroplast)
   Genes: Cre12.g541850.t1.2

10. Acetyl-CoA carboxylase, EC 6.4.1.2
   Acetyl-CoA + ATP + Bicarbonate → ADP + Malonyl-CoA + Phosphate  (chloroplast)
   Genes: Cre17.g715250.t1.2 and (Cre12.g484000.t1.2 or Cre12.g519100.t1.2 or Cre08.g359350.t1.2)

11. 2-isopropylmalate synthase, chloroplast, EC 2.3.3.13
   3-Methyl-2-oxobutanoate + Acetyl-CoA + H2O → 3-Carboxy-3-hydroxy-4-methylpentanoate + CoA + H+  (chloroplast)
   Genes: Cre06.g258733.t1.1 or Cre06.g258733.t2.1

12. pyruvate synthase, EC 1.2.7.1, 1.2.7.11
   CoA + 2 Oxidized ferredoxin + Pyruvate + 3 H+ → Acetyl-CoA + CO2 + 2 Reduced ferredoxin  (chloroplast)
   Genes: (Cre02.g095137.t1.1 or Cre02.g095137.t2.1) and (Cre16.g658400.t1.2 or Cre17.g700950.t1.2 or Cre03.g183850.t1.2 or Cre06.g306350.t1.2 or Cre07.g334800.t1.2 or Cre07.g334800.t2.1)

13. (FeFe)-hydrogenase, chloroplast, EC 1.12.7.2, 1.12.99.-
   2 Reduced ferredoxin ⇌ 2 Oxidized ferredoxin + H2 + 2 H+  (chloroplast)
   Genes: (Cre03.g199800.t1.1 or Cre09.g396600.t1.1) and (Cre16.g658400.t1.2 or Cre17.g700950.t1.2 or Cre03.g183850.t1.2 or Cre06.g306350.t1.2 or Cre07.g334800.t1.2 or Cre07.g334800.t2.1)

14. alcohol dehydrogenase (ethanol, NADP), chloroplast, EC 1.1.1.1, 1.1.1.184, 1.1.1.2
   Acetaldehyde + H+ + NADPH → Ethanol + NADP+  (chloroplast)
   Genes: Cre09.g394658.t1.1

15. Pyruvate decarboxylase, EC 4.1.1.1
   2-(alpha-Hydroxyethyl)thiamine diphosphate → Acetaldehyde + Thiamine diphosphate  (mitochondria)
   Genes: Cre03.g165700.t1.1

16. alcohol dehydrogenase (ethanol: NAD), mitochondrial
   Acetaldehyde + H+ + NADH → Ethanol + NAD+  (mitochondria)
   Genes: Cre16.g669125.t1.1 or Cre16.g669150.t1.2 or Cre17.g746997.t1.1

17. aldehyde dehydrogenase (acetaldehyde, NAD), mitochondrial
   Acetaldehyde + H2O + NAD+ → Acetate + 2 H+ + NADH  (mitochondria)
   Genes: Cre12.g500150.t1.1

18. acetate kinase, mitochondrial, EC 2.7.2.1, 2.7.2.15
   Acetate + ATP ⇌ Acetyl phosphate + ADP  (mitochondria)
   Genes: Cre17.g709850.t1.2 or Cre09.g396700.t1.2

19. phosphotransacetylase, mitochondrial, EC 2.3.1.8
   Acetyl-CoA + Phosphate ⇌ Acetyl phosphate + CoA  (mitochondria)
   Genes: Cre17.g699000.t1.2 or Cre17.g699000.t2.1 or Cre09.g396650.t1.2

20. malate synthase, glyoxysomal
   Acetyl-CoA + Glyoxylate + H2O → CoA + H+ + L-Malate  (glyoxysome)
   Genes: Cre03.g144807.t1.1

21. aspartate aminotransferase
   2-Oxoglutarate + L-Aspartate ⇌ L-Glutamate + Oxaloacetate  (cytosol)
   Genes: Cre02.g097900.t1.2 or Cre09.g387726.t1.1 or Cre02.g147302.t1.1

22. phosphoenolpyruvate carboxykinase, EC 4.1.1.49
   ATP + Oxaloacetate → ADP + CO2 + Phosphoenolpyruvate  (cytosol)
   Genes: Cre02.g141400.t1.2

23. (R)-Lactaldehyde:NAD+ oxidoreductase
   (R)-Lactaldehyde + NAD+ ⇌ Methylglyoxal + NADH + H+  (cytosol)
   Genes: Cre16.g689700.t1.1

24. Lactoylglutathione lyase, EC 4.4.1.5
   Reduced glutathione + Methylglyoxal → (R)-S-Lactoylglutathione  (cytosol)
   Genes: Cre10.g466500.t1.2 or Cre16.g678200.t1.1 or Cre16.g678200.t2.1 or Cre04.g216100.t1.1

25. L-lactate dehydrogenase, mitochondria
   L-Lactate + NAD+ ⇌ H+ + NADH + Pyruvate  (mitochondria)

26. D-lactate dehydrogenase, EC 1.1.1.28
   D-Lactate + NAD+ ⇌ H+ + NADH + Pyruvate  (mitochondria)
   Genes: Cre07.g324550.t1.1

27. Formate C-acetyltransferase, mitochondrial, EC 2.3.1.54
   CoA + Pyruvate → Acetyl-CoA + Formate  (mitochondria)
   Genes: Cre01.g044800.t1.2

28. malate synthase, mitochondrial, EC 2.3.3.9
   Acetyl-CoA + Glyoxylate + H2O → CoA + H+ + L-Malate  (mitochondria)
   Genes: Cre03.g144807.t1.1

29. acetaldehyde-CoA dehydrogenase, mitochondrial
   Acetyl-CoA + 2 NADH + 2 H+ → CoA + Ethanol + 2 NAD+  (mitochondria)
   Genes: Cre16.g669150.t1.2 or Cre17.g746997.t1.1

30. pyruvate carboxy-lyase (acetaldehyde-forming), EC 4.1.1.1
   Pyruvate + H+ → Acetaldehyde + CO2  (mitochondria)
   Genes: Cre03.g165700.t1.1

31. Acetaldehyde dehydrogenase (acetylating), EC 1.2.1.10
   Acetaldehyde + CoA + NAD+ → Acetyl-CoA + H+ + NADH  (cytosol)
   Genes: Cre17.g746997.t1.1

32. Acetyl-CoA C-acetyltransferase
   2 Acetyl-CoA → Acetoacetyl-CoA + CoA  (cytosol)
   Genes: Cre02.g146050.t1.2

33. acetaldehyde-CoA dehydrogenase
   Acetyl-CoA + 2 NADH + 2 H+ → CoA + Ethanol + 2 NAD+  (cytosol)
   Genes: Cre16.g669150.t1.2 or Cre17.g746997.t1.1

34. alcohol dehydrogenase (ethanol, NADP)
   Acetaldehyde + H+ + NADPH → Ethanol + NADP+  (cytosol)
   Genes: Cre09.g394658.t1.1

35. alcohol dehydrogenase (ethanol: NAD)
   Acetaldehyde + H+ + NADH → Ethanol + NAD+  (cytosol)
   Genes: Cre16.g669125.t1.1 or Cre16.g669150.t1.2 or Cre17.g746997.t1.1

36. aldehyde dehydrogenase (acetaldehyde, NAD)
   Acetaldehyde + H2O + NAD+ → Acetate + 2 H+ + NADH  (cytosol)
   Genes: Cre12.g500150.t1.1

37. Hydroxyacylglutathione hydrolase, EC 3.1.2.6
   H2O + (R)-S-Lactoylglutathione → Reduced glutathione + H+ + D-Lactate  (mitochondria)
   Genes: Cre12.g557700.t1.2 or Cre06.g276450.t1.1 or Cre06.g276450.t2.1 or Cre06.g276350.t1.1

38. D-lactate dehydrogenase (cytochrome)
   2 Ferricytochrome c + D-Lactate → 2 Ferrocytochrome c + 2 H+ + Pyruvate  (mitochondria)
   Genes: (Cre10.g434900.t1.1 or Cre08.g370550.t1.1) and (Cre12.g522600.t1.2 or Cre15.g638500.t1.2)

39. (R)-Lactaldehyde:NAD+ oxidoreductase (glutathione-formylating)
   (R)-Lactaldehyde + Reduced glutathione + NAD+ → (R)-S-Lactoylglutathione + NADH + H+  (cytosol)
   Genes: Cre12.g543350.t1.1 or Cre12.g543350.t2.1 or Cre12.g543350.t3.1 or Cre12.g543400.t1.2 or Cre07.g321700.t1.2

40. L-lactate dehydrogenase (cytochrome)
   2 Ferricytochrome c + L-Lactate → 2 Ferrocytochrome c + 2 H+ + Pyruvate  (mitochondria)
   Genes: (Cre09.g403200.t1.2 or Cre09.g403200.t2.1) and (Cre12.g522600.t1.2 or Cre15.g638500.t1.2)

41. L-Lactate dehydrogenase (ferricytochrome)
   2 Ferricytochrome c + L-Lactate → 2 Ferrocytochrome c + 2 H+ + Pyruvate  (glyoxysome)
   Genes: Cre09.g403200.t1.2 or Cre09.g403200.t2.1

42. (FeFe)-hydrogenase, cytoplasm, EC 1.12.7.2, 1.12.99.-
   2 Reduced ferredoxin ⇌ 2 Oxidized ferredoxin + H2 + 2 H+  (cytosol)
   Genes: (Cre03.g199800.t1.1 or Cre09.g396600.t1.1) and (Cre01.g006100.t1.2 or Cre12.g487900.t1.2 or Cre06.g291650.t1.2)

43. (FeFe)-hydrogenase, mitochondria, EC 1.12.7.2, 1.12.99.-
   2 Reduced ferredoxin ⇌ 2 Oxidized ferredoxin + H2 + 2 H+  (mitochondria)
   Genes: (Cre03.g199800.t1.1 or Cre09.g396600.t1.1) and Cre12.g559950.t1.2

44. phosphoenolpyruvate carboxykinase, mitochondria, EC 4.1.1.49
   ATP + Oxaloacetate → ADP + CO2 + Phosphoenolpyruvate  (mitochondria)
   Genes: Cre02.g141400.t1.2

Genes: Cre14.g629700.t1.1, Cre14.g629750.t1.1, Cre14.g629750.t2.1, Cre06.g251400.t1.2, Cre14.g628650.t1.2, Cre01.g022500.t1.2, Cre03.g165700.t1.1, Cre03.g144807.t1.1, Cre17.g709850.t1.2, Cre09.g396700.t1.2, Cre02.g097900.t1.2, Cre09.g387726.t1.1, Cre02.g147302.t1.1, Cre16.g689700.t1.1, Cre07.g324550.t1.1, Cre17.g699000.t1.2, Cre17.g699000.t2.1, Cre09.g396650.t1.2, Cre02.g146050.t1.2, Cre17.g746997.t1.1, Cre17.g715250.t1.2, Cre12.g484000.t1.2, Cre12.g519100.t1.2, Cre08.g359350.t1.2, Cre16.g669150.t1.2, Cre09.g394658.t1.1, Cre16.g669125.t1.1, Cre12.g500150.t1.1, Cre12.g541850.t1.2, Cre10.g434900.t1.1, Cre08.g370550.t1.1, Cre12.g522600.t1.2, Cre15.g638500.t1.2, Cre12.g557700.t1.2, Cre06.g276450.t1.1, Cre06.g276450.t2.1, Cre06.g276350.t1.1, Cre06.g258733.t1.1, Cre06.g258733.t2.1, Cre12.g543350.t1.1, Cre12.g543350.t2.1, Cre12.g543350.t3.1, Cre12.g543400.t1.2, Cre07.g321700.t1.2, Cre10.g466500.t1.2, Cre16.g678200.t1.1, Cre16.g678200.t2.1, Cre04.g216100.t1.1, Cre09.g403200.t1.2, Cre09.g403200.t2.1, Cre01.g044800.t1.2, Cre02.g095137.t1.1, Cre02.g095137.t2.1, Cre16.g658400.t1.2, Cre17.g700950.t1.2, Cre03.g183850.t1.2, Cre06.g306350.t1.2, Cre07.g334800.t1.2, Cre07.g334800.t2.1, Cre03.g199800.t1.1, Cre09.g396600.t1.1, Cre01.g006100.t1.2, Cre12.g487900.t1.2, Cre06.g291650.t1.2, Cre12.g559950.t1.2, Cre02.g141400.t1.2